Pathway: Inositol phosphate metabolism - Pseudomonas putida GB-1
KEGG pathway ppg00562
Organism: Pseudomonas putida GB-1 (Prokaryotes > Bacteria > other Gammaproteobacteria > Pseudomonas)
Derived from the reference map by orthology, which does not show that the pathway is active here.
Class: Metabolism > Carbohydrate metabolism

[Reactions]
  1D-myo-Inositol 3-phosphate => myo-Inositol. 1D-myo-Inositol 3-phosphate + H2O <=> myo-Inositol + Orthophosphate (R01187, EC 3.1.3.25). Catalysed by myo-inositol-1(or 4)-monophosphatase: PputGB1_0881.
  Inositol 1-phosphate => myo-Inositol. Inositol 1-phosphate + H2O <=> myo-Inositol + Orthophosphate (R01185, EC 3.1.3.25). Catalysed by myo-inositol-1(or 4)-monophosphatase: PputGB1_0881.
  3-Oxopropanoate => Acetyl-CoA. 3-Oxopropanoate + CoA + NAD+ <=> Acetyl-CoA + CO2 + NADH + H+ (R00705, EC 1.2.1.18, 1.2.1.27). Catalysed by malonate-semialdehyde dehydrogenase (acetylating) / methylmalonate-semialdehyde dehydrogenase: PputGB1_0642, PputGB1_4665.
  3-Oxopropanoate => Acetyl-CoA. 3-Oxopropanoate + CoA + NADP+ <=> Acetyl-CoA + CO2 + NADPH + H+ (R00706, EC 1.2.1.18). Catalysed by malonate-semialdehyde dehydrogenase (acetylating) / methylmalonate-semialdehyde dehydrogenase: PputGB1_0642, PputGB1_4665.
  Glycerone phosphate => D-Glyceraldehyde 3-phosphate. D-Glyceraldehyde 3-phosphate <=> Glycerone phosphate (R01015, EC 5.3.1.1). Catalysed by triosephosphate isomerase (TIM): PputGB1_4716.
  myo-Inositol 4-phosphate => myo-Inositol. myo-Inositol 4-phosphate + H2O <=> myo-Inositol + Orthophosphate (R01186, EC 3.1.3.25). Catalysed by myo-inositol-1(or 4)-monophosphatase: PputGB1_0881.
